Citric acid cycle in Escherichia coli DEC9B
Subsystem of AGORA2 Escherichia coli DEC9B, a genome-scale metabolic model of Escherichia coli DEC9B, version 2.01. It holds 25 reactions and 35 genes.

1. aconitase (half-reaction A, Citrate hydro-lyase) (ACONTa), EC 4.2.1.3
   Citrate ⇌ cis-Aconitate + H2O  (cytosol)
   Genes: BD08_RS23390 or (BD08_RS17530 and BD08_RS17530)

2. aconitase (half-reaction B, Isocitrate hydro-lyase) (ACONTb), EC 4.2.1.3
   cis-Aconitate + H2O ⇌ Isocitrate  (cytosol)
   Genes: BD08_RS23390 or (BD08_RS17530 and BD08_RS17530)

3. isocitrate dehydrogenase NAD irreversible (ICDHxi)
   Isocitrate + NAD+ → 2-Oxoglutarate + CO2 + NADH  (cytosol)

4. isocitrate dehydrogenase (NADP) (ICDHyr), EC 1.1.1.42
   Isocitrate + NADP+ ⇌ 2-Oxoglutarate + CO2 + NADPH  (cytosol)

5. 2-oxoglutarate dehydrogenase (r0163c), EC 1.2.4.2
   2-Oxoglutarate + H+ + Thiamine diphosphate → 3-Carboxy-1-hydroxypropyl-ThPP + CO2  (cytosol)
   Genes: BD08_RS20435

6. 3-Carboxy-1-hydroxypropyl-ThPP:lipoamide (3CARLPDH), EC 1.2.4.2
   3-Carboxy-1-hydroxypropyl-ThPP + lipoamide ⇌ S-Succinyldihydrolipoamide + Thiamine diphosphate  (cytosol)
   Genes: BD08_RS20435

7. Isocitrate lyase (ICL), EC 4.1.3.1
   Isocitrate → glyoxylate + Succinate  (cytosol)
   Genes: BD08_RS02480 or WP_000857851.1

8. succinate dehydrogenase (SUCD1), EC 1.3.5.2
   FAD + Succinate ⇌ FADH2 + Fumarate  (cytosol)
   Genes: BD08_RS20450 or ((WP_000775549.1 or BD08_RS01525 or BD08_RS20445) and unknown gene and (BD08_RS20440 or BD08_RS01530)) or (BD08_RS01540 or WP_001299198.1) or WP_001192991.1

9. fumarate reductase (FRD2), EC 1.3.99.1
   Fumarate + Menaquinol 8 → Menaquinone 8 + Succinate  (cytosol)
   Genes: (WP_000775549.1 or BD08_RS01525 or BD08_RS20445) or ((BD08_RS01540 or WP_001299198.1) and BD08_RS20450 and unknown genes and WP_001192991.1) or ((BD08_RS01530 or BD08_RS20440) and (BD08_RS01525 or BD08_RS20445 or WP_000775549.1))

10. Malate dehydrogenase (menaquinone 8 as acceptor) (MDH3), EC 1.1.5.4
   L-malate + Menaquinone 8 → Menaquinol 8 + Oxaloacetate  (cytosol)
   Genes: WP_000758074.1 or BD08_RS12405

11. Malate Dehydrogenase (MDH), EC 1.1.1.299, 1.1.1.37
   L-malate + NAD+ ⇌ H+ + NADH + Oxaloacetate  (cytosol)
   Genes: (WP_001307415.1 or BD08_RS06365) or (WP_001307415.1 or BD08_RS06365)

12. ITP oxaloacetate carboxy lyase adding ITP phosphoenolpyruvate forming, irreversible (OAACLi)
   ITP(3-) + Oxaloacetate → CO2 + IDP(3-) + Phosphoenolpyruvate  (cytosol)
   Genes: BD08_RS0127265 or WP_000050137.1

13. Oxaloacetate synthase, reversible (OAASr), EC 2.3.3.1, 2.3.3.3, 4.1.3.7
   Citrate + CoA + H+ ⇌ Acetyl-CoA + H2O + Oxaloacetate  (cytosol)
   Genes: BD08_RS20460 or (WP_000082846.1 or BD08_RS23600)

14. phosphoenolpyruvate carboxykinase (PPCK), EC 4.1.1.49
   ATP + Oxaloacetate → ADP + CO2 + Phosphoenolpyruvate  (cytosol)
   Genes: BD08_RS05605

15. succinate dehydrogenase (irreversible) (SUCDi), EC 1.3.5.2
   Ubiquinone-8 + Succinate → Fumarate + Ubiquinol-8  (cytosol)
   Genes: (BD08_RS01525 or BD08_RS20445 or WP_000775549.1) or (BD08_RS20450 and (WP_001299198.1 or BD08_RS01540) and unknown genes and WP_001192991.1) or ((WP_000775549.1 or BD08_RS01525 or BD08_RS20445) and (BD08_RS01530 or BD08_RS20440))

16. fumarate reductase (FRD3), EC 1.3.99.1
   2-Demethylmenaquinol 8 + Fumarate → 2-Demethylmenaquinone 8 + Succinate  (cytosol)
   Genes: (WP_000775549.1 or BD08_RS01525 or BD08_RS20445) or ((WP_001299198.1 or BD08_RS01540) and BD08_RS20450 and unknown genes and WP_001192991.1) or ((BD08_RS01525 or BD08_RS20445 or WP_000775549.1) and (BD08_RS01530 or BD08_RS20440))

17. succinyl-CoA synthetase (ADP-forming) (SUCOAS), EC 6.2.1.5
   ATP + CoA + Succinate ⇌ ADP + phosphate + Succinyl-CoA  (cytosol)
   Genes: BD08_RS20425 and BD08_RS20420

18. succinyl-CoA:enzyme N6-(dihydrolipoyl)lysine S-succinyltransferase, irreversible (r0556ci)
   dihydrolipoamide + Succinyl-CoA → S-Succinyldihydrolipoamide + CoA  (cytosol)
   Genes: BD08_RS20430

19. fumarate reductase (FRD7), EC 1.3.99.1
   Fumarate + Ubiquinol-8 → Ubiquinone-8 + Succinate  (cytosol)

20. Fumarase (FUM), EC 4.2.1.2
   Fumarate + H2O ⇌ L-malate  (cytosol)
   Genes: BD08_RS15990 or BD08_RS15995 or WP_000066628.1

21. (S)-Malate:FAD oxidoreductase, irreversible (MALFADOi)
   FAD + L-malate → FADH2 + Oxaloacetate  (cytosol)
   Genes: BD08_RS12405 or WP_000758074.1

22. Malate dehydrogenase (ubiquinone 8 as acceptor) (MDH2), EC 1.1.5.4
   L-malate + Ubiquinone-8 → Oxaloacetate + Ubiquinol-8  (cytosol)
   Genes: WP_000758074.1 or BD08_RS12405

23. malic enzyme (NAD) (ME1), EC 1.1.1.38
   L-malate + NAD+ → CO2 + NADH + Pyruvate  (cytosol)
   Genes: BD08_RS16735 or WP_000433464.1

24. Citrate Lyase (CITL), EC 4.1.3.6
   Citrate → Acetate + Oxaloacetate  (cytosol)
   Genes: BD08_RS20905 or BD08_RS20910 or BD08_RS20900

25. succinate dehyrdogenase (SUCD4), EC 1.3.99.1
   FADH2 + Ubiquinone-8 ⇌ FAD + Ubiquinol-8  (cytosol)
   Genes: ((BD08_RS20440 or BD08_RS01530) and (WP_000775549.1 or BD08_RS20445 or BD08_RS01525)) or BD08_RS20450

Genes: BD08_RS20435, BD08_RS23390, BD08_RS17530, BD08_RS20905, BD08_RS20910, BD08_RS20900, WP_000775549.1, BD08_RS01525, BD08_RS20445, BD08_RS01540, WP_001299198.1, BD08_RS20450, WP_001192991.1, BD08_RS01530, BD08_RS20440, BD08_RS15990, BD08_RS15995, WP_000066628.1, BD08_RS02480, WP_000857851.1, BD08_RS12405, WP_000758074.1, WP_001307415.1, BD08_RS06365, BD08_RS16735, WP_000433464.1, BD08_RS0127265, WP_000050137.1, BD08_RS20460, WP_000082846.1, BD08_RS23600, BD08_RS05605, BD08_RS20425, BD08_RS20420, BD08_RS20430